Glycerolipid metabolism in Parasphaerochaeta coccoides DSM 17374
Subsystem of KBase model GCF_000208385.1, a genome-scale metabolic model of Parasphaerochaeta coccoides DSM 17374. It holds 3 reactions and 4 genes.
The model file names no subsystems; reactions are grouped by the subsystem or pathway that their identifiers have in BiGG, VMH, KEGG or MetaCyc, so a group may be only a fragment of its pathway.

1. ATP:glycerol 3-phosphotransferase (rxn00615_c0), EC 2.7.1.30
   ATP + Glycerol ⇌ ADP + H+ + Glycerol-3-phosphate  (cytosol)
   Genes: SPICO_RS07945
   KEGG R00847

2. Glycerol:NAD+ oxidoreductase (rxn00763_c0), EC 1.1.1.-, 1.1.1.1, 1.1.1.21
   NAD + Glycerol ⇌ NADH + H+ + D-Glyceraldehyde  (cytosol)
   Genes: SPICO_RS04600 and SPICO_RS01710
   KEGG R01036

3. D-Glyceraldehyde:NAD+ oxidoreductase (rxn01286_c0), EC 1.2.1.3
   H2O + NAD + D-Glyceraldehyde → NADH + 2 H+ + Glycerate  (cytosol)
   Genes: SPICO_RS04605
   KEGG R01752

Genes: SPICO_RS07945, SPICO_RS04600, SPICO_RS01710, SPICO_RS04605